Citrate cycle (TCA cycle) - Bacillus subtilis XF-1
KEGG pathway bsx00020
Organism: Bacillus subtilis XF-1 (Prokaryotes > Bacteria > Bacilli > Bacillus)
Projected from a reference pathway through KEGG orthologs, so not all of it need apply to this organism.
Class: Metabolism > Carbohydrate metabolism

The citrate cycle (TCA cycle, Krebs cycle) is an important aerobic pathway for the final steps of the oxidation of carbohydrates and fatty acids. The cycle starts with acetyl-CoA, the activated form of acetate, derived from glycolysis and pyruvate oxidation for carbohydrates and from beta oxidation of fatty acids. The two-carbon acetyl group in acetyl-CoA is transferred to the four-carbon compound of oxaloacetate to form the six-carbon compound of citrate. In a series of reactions two carbons in citrate are oxidized to CO2 and the reaction pathway supplies NADH for use in the oxidative phosphorylation and other metabolic processes. The pathway also supplies important precursor metabolites including 2-oxoglutarate. At the end of the cycle the remaining four-carbon part is transformed back to oxaloacetate. According to the genome sequence data, many organisms seem to lack genes for the full cycle, but contain genes for specific segments.

Citrate cycle (TCA cycle, Krebs cycle) (module M00009, complete in this genome):
Step 1: Acetyl-CoA + Oxaloacetate <=> Citrate. Citrate + CoA <=> Acetyl-CoA + H2O + Oxaloacetate (R00351, EC 2.3.3.1, 2.3.3.5). Catalysed by citrate synthase: citA (C663_0967), mmgD (C663_2295); 2-methylcitrate synthase: citZ (C663_2759).
Step 2: Citrate <=> Isocitrate. Citrate <=> cis-Aconitate + H2O (R01325, EC 4.2.1.3). Catalysed by aconitate hydratase A / 2-methylisocitrate dehydratase: citB (C663_1853). Then: Isocitrate <=> cis-Aconitate + H2O (R01900, EC 4.2.1.3). Catalysed by aconitate hydratase A / 2-methylisocitrate dehydratase: citB. Alternatively: Citrate <=> Isocitrate (R01324, EC 4.2.1.3). Catalysed by aconitate hydratase A / 2-methylisocitrate dehydratase: citB.
Step 3: Isocitrate => 2-Oxoglutarate. Isocitrate + NADP+ <=> Oxalosuccinate + NADPH + H+ (R01899, EC 1.1.1.42). Catalysed by isocitrate dehydrogenase: icd (C663_2758). Then: Oxalosuccinate <=> 2-Oxoglutarate + CO2 (R00268, EC 1.1.1.42). Catalysed by isocitrate dehydrogenase: icd. Alternatively: Isocitrate + NADP+ <=> 2-Oxoglutarate + CO2 + NADPH + H+ (R00267, EC 1.1.1.42). Catalysed by isocitrate dehydrogenase: icd.
Step 4: 2-Oxoglutarate + Enzyme N6-(lipoyl)lysine => [Dihydrolipoyllysine-residue succinyltransferase] S-succinyldihydrolipoyllysine. 2-Oxoglutarate + Thiamin diphosphate <=> 3-Carboxy-1-hydroxypropyl-ThPP + CO2 (R00621, EC 1.2.4.2). Catalysed by 2-oxoglutarate dehydrogenase E1 component: sucA (C663_1989). Then: 3-Carboxy-1-hydroxypropyl-ThPP + Enzyme N6-(lipoyl)lysine <=> [Dihydrolipoyllysine-residue succinyltransferase] S-succinyldihydrolipoyllysine + Thiamin diphosphate (R03316, EC 1.2.4.2). Catalysed by 2-oxoglutarate dehydrogenase E1 component: sucA. Alternatively: 2-Oxoglutarate + Enzyme N6-(lipoyl)lysine <=> [Dihydrolipoyllysine-residue succinyltransferase] S-succinyldihydrolipoyllysine + CO2 (R01700, EC 1.2.4.2). Catalysed by 2-oxoglutarate dehydrogenase E1 component: sucA.
Step 5: [Dihydrolipoyllysine-residue succinyltransferase] S-succinyldihydrolipoyllysine <=> Succinyl-CoA + Enzyme N6-(dihydrolipoyl)lysine. Succinyl-CoA + Enzyme N6-(dihydrolipoyl)lysine <=> CoA + [Dihydrolipoyllysine-residue succinyltransferase] S-succinyldihydrolipoyllysine (R02570, EC 2.3.1.61). Catalysed by 2-oxoglutarate dehydrogenase E2 component (dihydrolipoamide succinyltransferase): odhB (C663_1988).
Step 6: Enzyme N6-(dihydrolipoyl)lysine <=> Enzyme N6-(lipoyl)lysine. Enzyme N6-(dihydrolipoyl)lysine + NAD+ <=> Enzyme N6-(lipoyl)lysine + NADH + H+ (R07618, EC 1.8.1.4). Catalysed by dihydrolipoyl dehydrogenase: acoL (C663_0832), lpdV (C663_2287), pdhD (C663_1504).
Step 7: Succinyl-CoA <=> Succinate. ATP + Succinate + CoA <=> ADP + Orthophosphate + Succinyl-CoA (R00405, EC 6.2.1.5). Catalysed by succinyl-CoA synthetase alpha subunit: sucD (C663_1654); succinyl-CoA synthetase beta subunit: sucC (C663_1653).
Step 8: Succinate <=> Fumarate. Quinone + Succinate <=> Hydroquinone + Fumarate (R02164, EC 1.3.5.1). Catalysed by succinate dehydrogenase flavoprotein subunit: sdhA (C663_2688); succinate dehydrogenase iron-sulfur subunit: sdhB (C663_2687); succinate dehydrogenase cytochrome b subunit: sdhC (C663_2689).
Step 9: Fumarate <=> (S)-Malate. (S)-Malate <=> Fumarate + H2O (R01082, EC 4.2.1.2). Catalysed by fumarate hydratase, class II: fumC (C663_3167).
Step 10: (S)-Malate <=> Oxaloacetate. (S)-Malate + NAD+ <=> Oxaloacetate + NADH + H+ (R00342, EC 1.1.1.37). Catalysed by malate dehydrogenase: mdh (C663_2757).

Pyruvate oxidation, pyruvate => acetyl-CoA (module M00307, complete in this genome):
Step 1: Pyruvate + Thiamin diphosphate => 2-(alpha-Hydroxyethyl)thiamine diphosphate. Pyruvate + Thiamin diphosphate <=> 2-(alpha-Hydroxyethyl)thiamine diphosphate + CO2 (R00014, EC 1.2.4.1). Catalysed by pyruvate dehydrogenase E1 component subunit alpha: pdhA (C663_1501); pyruvate dehydrogenase E1 component subunit beta: pdhB (C663_1502).
Step 2: 2-(alpha-Hydroxyethyl)thiamine diphosphate + Enzyme N6-(lipoyl)lysine <=> [Dihydrolipoyllysine-residue acetyltransferase] S-acetyldihydrolipoyllysine + Thiamin diphosphate (R03270, EC 1.2.4.1). Catalysed by pyruvate dehydrogenase E1 component subunit alpha: pdhA; pyruvate dehydrogenase E1 component subunit beta: pdhB.
Step 3: [Dihydrolipoyllysine-residue acetyltransferase] S-acetyldihydrolipoyllysine <=> Acetyl-CoA + Enzyme N6-(dihydrolipoyl)lysine. Acetyl-CoA + Enzyme N6-(dihydrolipoyl)lysine <=> CoA + [Dihydrolipoyllysine-residue acetyltransferase] S-acetyldihydrolipoyllysine (R02569, EC 2.3.1.12). Catalysed by pyruvate dehydrogenase E2 component (dihydrolipoyllysine-residue acetyltransferase): acoC (C663_0831), pdhC (C663_1503).
- Alternative to steps 1-3: Pyruvate => Acetyl-CoA. Pyruvate + CoA + NAD+ <=> Acetyl-CoA + CO2 + NADH + H+ (R00209, EC 1.2.1.104). Catalysed by pyruvate dehydrogenase E1 component subunit alpha: pdhA; pyruvate dehydrogenase E1 component subunit beta: pdhB; dihydrolipoyl dehydrogenase: acoL, lpdV, pdhD; pyruvate dehydrogenase E2 component (dihydrolipoyllysine-residue acetyltransferase): acoC, pdhC.
Step 4: Enzyme N6-(dihydrolipoyl)lysine <=> Enzyme N6-(lipoyl)lysine. Reaction R07618 (acoL, lpdV, pdhD), as in step 6 of module M00009.

Further reactions:
- Oxaloacetate => Phosphoenolpyruvate. ATP + Oxaloacetate <=> ADP + Phosphoenolpyruvate + CO2 (R00341, EC 4.1.1.49). Catalysed by phosphoenolpyruvate carboxykinase (ATP): pckA (C663_2905).
- Pyruvate => Oxaloacetate. ATP + Pyruvate + HCO3- <=> ADP + Orthophosphate + Oxaloacetate (R00344, EC 6.4.1.1). Catalysed by pyruvate carboxylase: pyc (C663_1530).

Modules complete in this genome:
- Citrate cycle, first carbon oxidation, oxaloacetate => 2-oxoglutarate (M00010)
- Citrate cycle, second carbon oxidation, 2-oxoglutarate => oxaloacetate (M00011)
- Gluconeogenesis, oxaloacetate => fructose-6P (M00003)
- Citrate cycle (TCA cycle, Krebs cycle) (M00009)
- Pyruvate oxidation, pyruvate => acetyl-CoA (M00307)
- Methylcitrate cycle (M00982)
